A KEGG organism pathway
Organism: Escherichia coli W (Prokaryotes > Bacteria > Enterobacteria > Escherichia)
Derived from the reference map by orthology, which does not show that the pathway is active here.

## Reaction sequence 1
1) L-Aspartate => Iminoaspartate. L-Aspartate + Oxygen <=> Iminoaspartate + Hydrogen peroxide (R00481, EC 1.4.3.16). Catalysed by L-aspartate oxidase: nadB (ECW_m2803).
2) Iminoaspartate => Quinolinate. Quinolinate + 2 H2O + Orthophosphate <=> Iminoaspartate + Glycerone phosphate (R04292, EC 2.5.1.72). Catalysed by quinolinate synthase: nadA (ECW_m0805).
3) Quinolinate => Nicotinate D-ribonucleotide. Nicotinate D-ribonucleotide + Diphosphate + CO2 <=> Quinolinate + 5-Phospho-alpha-D-ribose 1-diphosphate (R03348, EC 2.4.2.19). Catalysed by nicotinate-nucleotide pyrophosphorylase (carboxylating): nadC (ECW_m0106).
4) Nicotinate D-ribonucleotide <=> Deamino-NAD+. ATP + Nicotinate D-ribonucleotide <=> Diphosphate + Deamino-NAD+ (R03005, EC 2.7.7.1, 2.7.7.18). Catalysed by nicotinate-nucleotide adenylyltransferase: nadD (ECW_m0693); HTH-type transcriptional regulator, transcriptional repressor of NAD biosynthesis genes: nadR (ECW_m4752).
5) Deamino-NAD+ => NAD+. ATP + Deamino-NAD+ + Ammonia <=> AMP + Diphosphate + NAD+ (R00189, EC 6.3.1.5). Catalysed by NAD+ synthase: nadE (ECW_m1909).

## Further reactions
* Succinate semialdehyde => Succinate. Succinate semialdehyde + NAD+ + H2O <=> Succinate + NADH + H+ (R00713, EC 1.2.1.16, 1.2.1.24). Catalysed by succinate-semialdehyde dehydrogenase / glutarate-semialdehyde dehydrogenase: gabD (ECW_m2858); succinate-semialdehyde dehydrogenase: sad (ECW_m1654).
* Succinate semialdehyde => Succinate. Succinate semialdehyde + NADP+ + H2O <=> Succinate + NADPH + H+ (R00714, EC 1.2.1.16, 1.2.1.79). Catalysed by succinate-semialdehyde dehydrogenase / glutarate-semialdehyde dehydrogenase: gabD; succinate-semialdehyde dehydrogenase: sad.
* Nicotinate D-ribonucleotide <=> Nicotinate. Nicotinate D-ribonucleotide + Diphosphate + ADP + Orthophosphate <=> Nicotinate + 5-Phospho-alpha-D-ribose 1-diphosphate + ATP + H2O + H+ (R01724, EC 6.3.4.21). Catalysed by nicotinate phosphoribosyltransferase: pncB (ECW_m1041).
* Nicotinate D-ribonucleotide => Nicotinate D-ribonucleoside. Nicotinate D-ribonucleotide + H2O <=> Nicotinate D-ribonucleoside + Orthophosphate (R03346, EC 3.1.3.5). Catalysed by 5'-nucleotidase: ECW_m4633; 5'-nucleotidase: nagD (ECW_m0726); 5'/3'-nucleotidase: surE (ECW_m2950); 5'-nucleotidase / UDP-sugar diphosphatase: ushA (ECW_m0552).
* Nicotinate D-ribonucleoside <=> Nicotinate. Nicotinate D-ribonucleoside + Orthophosphate <=> Nicotinate + alpha-D-Ribose 1-phosphate + H+ (R02295, EC 2.4.2.1). Catalysed by purine-nucleoside phosphorylase: deoD (ECW_m4746).
* Deamino-NAD+ => Nicotinate D-ribonucleotide. Deamino-NAD+ + H2O <=> AMP + Nicotinate D-ribonucleotide (R03004, EC 3.6.1.22, 3.6.1.9). Catalysed by NAD+ diphosphatase: nudC (ECW_m4355); nucleoside triphosphate diphosphatase: mazG (ECW_m2990).
* Nicotinamide => Nicotinate. Nicotinamide + H2O <=> Nicotinate + Ammonia (R01268, EC 3.5.1.19). Catalysed by nicotinamidase/pyrazinamidase: pncA (ECW_m1937).
* NAD+ => Nicotinamide D-ribonucleotide. NAD+ + H2O <=> AMP + Nicotinamide D-ribonucleotide (R00103, EC 3.6.1.22, 3.6.1.9). Catalysed by NAD+ diphosphatase: nudC; nucleoside triphosphate diphosphatase: mazG.
* Nicotinamide D-ribonucleotide <=> NAD+. ATP + Nicotinamide D-ribonucleotide <=> Diphosphate + NAD+ (R00137, EC 2.7.7.1, 2.7.7.18). Catalysed by nicotinate-nucleotide adenylyltransferase: nadD; HTH-type transcriptional regulator, transcriptional repressor of NAD biosynthesis genes: nadR.
* NAD+ => NADP+. ATP + NAD+ <=> ADP + NADP+ (R00104, EC 2.7.1.23). Catalysed by NAD+ kinase: nadK (ECW_m2842).
* NAD+ <=> NADP+. NADPH + NAD+ <=> NADP+ + NADH (R00112, EC 1.6.1.1). Catalysed by NAD(P) transhydrogenase: sthA (ECW_m4319).
* NAD+ => Nicotinamide. NAD+ + Histone N6-acetyl-L-lysine + H2O <=> Nicotinamide + Histone-L-lysine + O-Acetyl-ADP-ribose + H+ (R10633, EC 2.3.1.286). Catalysed by NAD-dependent protein deacetylase/lipoamidase: cobB (ECW_m1228).
* NAD+ => Nicotinamide. NAD+ + Protein N6-acetyl-L-lysine + H2O <=> Nicotinamide + Protein lysine + O-Acetyl-ADP-ribose + H+ (R10634, EC 2.3.1.286). Catalysed by NAD-dependent protein deacetylase/lipoamidase: cobB.
* NAD+ <=> NADP+. NADPH + NAD+ + H+ <=> NADP+ + NADH + H+ (R13176, EC 7.1.1.1). Catalysed by proton-translocating NAD(P)+ transhydrogenase subunit alpha: pntA (ECW_m1768); proton-translocating NAD(P)+ transhydrogenase subunit beta: pntB (ECW_m1767).
* Nicotinamide D-ribonucleotide => Nicotinate D-ribonucleotide. Nicotinamide D-ribonucleotide + H2O <=> Nicotinate D-ribonucleotide + Ammonia (R02322, EC 3.5.1.42). Catalysed by nicotinamide-nucleotide amidase: ygaD (ECW_m2899).
* Nicotinamide D-ribonucleotide => Nicotinamide-beta-riboside. Nicotinamide D-ribonucleotide + H2O <=> Nicotinamide-beta-riboside + Orthophosphate (R02323, EC 3.1.3.5). Catalysed by 5'-nucleotidase: ECW_m4633; 5'-nucleotidase: nagD; 5'/3'-nucleotidase: surE; 5'-nucleotidase / UDP-sugar diphosphatase: ushA.
* Nicotinamide-beta-riboside <=> Nicotinamide. Nicotinamide-beta-riboside + Orthophosphate <=> Nicotinamide + alpha-D-Ribose 1-phosphate (R02294, EC 2.4.2.1). Catalysed by purine-nucleoside phosphorylase: deoD.
* Nicotinamide-beta-riboside => Nicotinamide D-ribonucleotide. ATP + Nicotinamide-beta-riboside <=> ADP + Nicotinamide D-ribonucleotide (R02324, EC 2.7.1.22). Catalysed by HTH-type transcriptional regulator, transcriptional repressor of NAD biosynthesis genes: nadR.

This pathway is Nicotinate and nicotinamide metabolism - Escherichia coli W.
KEGG pathway elw00760
Class: Metabolism > Metabolism of cofactors and vitamins

## Modules complete in this genome
* NAD biosynthesis, aspartate => quinolinate => NAD (M00115)
